GCA_003086375-draft (mjrimon/Sulfolobus-panGEM): (R)-cysteate degradation
Organism: an organism or community that the file does not name
7 reactions and 2 genes.

1. L-Aspartate:2-oxoglutarate aminotransferase, EC 2.6.1.1
   2-Oxoglutarate + L-Aspartate <-> L-Glutamate + Oxaloacetate  (cytosol)
   Genes: PVU69375.1 or PVU70880.1
   KEGG R00355; MetaNetX MNXR96079

2. L-Phenylalanine:2-oxoglutarate aminotransferase, EC 2.6.1.1, 2.6.1.57, 2.6.1.27
   2-Oxoglutarate + L-Phenylalanine <-> L-Glutamate + Phenylpyruvate  (cytosol)
   Genes: PVU69375.1 or PVU70880.1
   MetaNetX MNXR102631

3. L-Tyrosine:2-oxoglutarate aminotransferase, EC 2.6.1.57
   2-Oxoglutarate + L-Tyrosine <-> L-Glutamate + p-hydroxyphenylpyruvate  (cytosol)
   Genes: PVU69375.1 or PVU70880.1
   KEGG R00734; MetaNetX MNXR105000

4. L-Cysteine:2-oxoglutarate aminotransferase, EC 2.6.1.1
   2-Oxoglutarate + L-Cysteine <-> L-Glutamate + Mercaptopyruvate  (cytosol)
   Genes: PVU69375.1 or PVU70880.1
   KEGG R00895, R00896; MetaNetX MNXR96990

5. L-Cysteate:2-oxoglutarate aminotransferase, EC 2.6.1.1
   2-Oxoglutarate + L-Cysteate <-> L-Glutamate + 3-Sulfopyruvate  (cytosol)
   Genes: PVU69375.1 or PVU70880.1
   KEGG R02433; MetaNetX MNXR95161

6. 3-Sulfino-L-alanine:2-oxoglutarate aminotransferase, EC 2.6.1.1
   2-Oxoglutarate + 3-Sulfinoalanine <-> L-Glutamate + 3-Sulfinopyruvate  (cytosol)
   Genes: PVU69375.1 or PVU70880.1
   KEGG R02619; MetaNetX MNXR107620

7. L-erythro-4-Hydroxyglutamate:2-oxoglutarate aminotransferase, EC 2.6.1.1
   2-Oxoglutarate + (2S,4R)-2-amino-4-hydroxypentanedioate <-> L-Glutamate + (2R)-2-hydroxy-4-oxopentanedioate  (cytosol)
   Genes: PVU69375.1 or PVU70880.1

Genes: PVU69375.1, PVU70880.1